Eubacterium ventriosum ATCC 27560 (cgj-tang/MAMBO_MCMC_run): Exchange/demand reaction
Organism: Eubacterium ventriosum ATCC 27560
11 reactions and 118 genes.
The model file names no subsystems; reactions are grouped by the subsystem or pathway that their identifiers have in BiGG, VMH, KEGG or MetaCyc, so a group may be only a fragment of its pathway.

1. DM atp(c)
   ATP + H2O => ADP + H+ + phosphate  (cytosol)

2. DNA replication
   => DNA replication  (cytosol)
   Genes: 0000000.0.peg.1190 [g468] or (0000000.0.peg.1299 [g469] and 0000000.0.peg.1300 [g470] and 0000000.0.peg.1303 [g471] and 0000000.0.peg.1304 [g472] and 0000000.0.peg.330 [g473]) or (0000000.0.peg.1454 [g474] and 0000000.0.peg.668 [g475]) or (0000000.0.peg.1467 [g476] and 0000000.0.peg.1676 [g477] and 0000000.0.peg.643 [g478] and 0000000.0.peg.644 [g479]) or (0000000.0.peg.1643 [g480] and 0000000.0.peg.188 [g481] and 0000000.0.peg.2117 [g482]) or (0000000.0.peg.1655 [g483] and 0000000.0.peg.197 [g484]) or 0000000.0.peg.1690 [g485] or 0000000.0.peg.1851 [g486] or (0000000.0.peg.1880 [g487] and 0000000.0.peg.1881 [g488]) or 0000000.0.peg.2398 [g489] or 0000000.0.peg.2491 [g490] or 0000000.0.peg.374 [g491] or 0000000.0.peg.703 [g492] or (0000000.0.peg.954 [g493] and 0000000.0.peg.955 [g494]) or 0000000.0.peg.989 [g495]

3. Protein biosynthesis
   => Protein biosynthesis  (cytosol)
   Genes: 0000000.0.peg.1191 [g496] and 0000000.0.peg.1285 [g497] and 0000000.0.peg.1298 [g498] and 0000000.0.peg.1359 [g230] and 0000000.0.peg.1377 [g499] and 0000000.0.peg.14 [g500] and 0000000.0.peg.1412 [g501] and 0000000.0.peg.1434 [g502] and 0000000.0.peg.1466 [g503] and 0000000.0.peg.1468 [g504] and 0000000.0.peg.15 [g505] and 0000000.0.peg.1563 [g506] and 0000000.0.peg.1564 [g507] and 0000000.0.peg.1571 [g508] and 0000000.0.peg.1574 [g509] and 0000000.0.peg.1575 [g510] and 0000000.0.peg.1576 [g511] and 0000000.0.peg.1577 [g512] and 0000000.0.peg.1582 [g513] and 0000000.0.peg.1583 [g514] and 0000000.0.peg.1584 [g515] and 0000000.0.peg.1585 [g516] and 0000000.0.peg.1586 [g517] and 0000000.0.peg.1587 [g518] and 0000000.0.peg.1588 [g519] and 0000000.0.peg.1589 [g520] and 0000000.0.peg.1590 [g521] and 0000000.0.peg.1591 [g522] and 0000000.0.peg.1592 [g523] and 0000000.0.peg.1593 [g524] and 0000000.0.peg.1594 [g525] and 0000000.0.peg.1595 [g526] and 0000000.0.peg.1596 [g527] and 0000000.0.peg.1597 [g528] and 0000000.0.peg.1598 [g529] and 0000000.0.peg.1599 [g530] and 0000000.0.peg.1600 [g531] and 0000000.0.peg.1601 [g532] and 0000000.0.peg.1602 [g533] and 0000000.0.peg.1714 [g534] and 0000000.0.peg.1782 [g535] and 0000000.0.peg.1822 [g536] and 0000000.0.peg.1823 [g537] and 0000000.0.peg.1824 [g538] and 0000000.0.peg.1842 [g539] and 0000000.0.peg.1846 [g540] and 0000000.0.peg.1855 [g541] and 0000000.0.peg.1965 [g542] and 0000000.0.peg.1988 [g543] and 0000000.0.peg.1989 [g544] and 0000000.0.peg.2058 [g545] and 0000000.0.peg.2217 [g546] and 0000000.0.peg.2221 [g547] and 0000000.0.peg.2222 [g548] and 0000000.0.peg.2223 [g549] and 0000000.0.peg.2235 [g550] and 0000000.0.peg.2238 [g551] and 0000000.0.peg.2239 [g552] and 0000000.0.peg.2358 [g553] and 0000000.0.peg.2520 [g554] and 0000000.0.peg.325 [g555] and 0000000.0.peg.364 [g556] and 0000000.0.peg.367 [g557] and 0000000.0.peg.368 [g558] and 0000000.0.peg.393 [g559] and 0000000.0.peg.394 [g560] and 0000000.0.peg.554 [g561] and 0000000.0.peg.574 [g562] and 0000000.0.peg.575 [g563] and 0000000.0.peg.576 [g564] and 0000000.0.peg.620 [g565] and 0000000.0.peg.638 [g566] and 0000000.0.peg.667 [g567] and 0000000.0.peg.704 [g568] and 0000000.0.peg.922 [g569] and 0000000.0.peg.938 [g570] and 0000000.0.peg.957 [g571]

4. RNA transcription
   => RNA transcription  (cytosol)
   Genes: 0000000.0.peg.1297 [g577] and 0000000.0.peg.1572 [g578] and 0000000.0.peg.1573 [g579] and 0000000.0.peg.162 [g580] and 0000000.0.peg.174 [g581] and 0000000.0.peg.1843 [g582] and 0000000.0.peg.1852 [g583] and 0000000.0.peg.2112 [g584] and 0000000.0.peg.2194 [g585] and 0000000.0.peg.2224 [g586] and 0000000.0.peg.2225 [g587] and 0000000.0.peg.2304 [g588] and 0000000.0.peg.909 [g589]

Boundary reactions, cytosol, leaves the system: Hydroquinone; cardiolipin (tetratetradecanoyl, n-C14:0); cardiolipin (tetrahexadecanoyl, n-C16:0); cardiolipin (tetraoctadecanoyl, n-C18:0); cardiolipin (14-methyl-pentadecanoyl, iso-C16).

Boundary reactions, cytosol, both ways: 4,5-dihydroxy-2,3-pentanedione.

Boundary reactions, extracellular, leaves the system: Lead.

Genes: 0000000.0.peg.1190, 0000000.0.peg.1299, 0000000.0.peg.1300, 0000000.0.peg.1303, 0000000.0.peg.1304, 0000000.0.peg.330, 0000000.0.peg.1454, 0000000.0.peg.668, 0000000.0.peg.1467, 0000000.0.peg.1676, 0000000.0.peg.643, 0000000.0.peg.644, 0000000.0.peg.1643, 0000000.0.peg.188, 0000000.0.peg.2117, 0000000.0.peg.1655, 0000000.0.peg.197, 0000000.0.peg.1690, 0000000.0.peg.1851, 0000000.0.peg.1880, 0000000.0.peg.1881, 0000000.0.peg.2398, 0000000.0.peg.2491, 0000000.0.peg.374, 0000000.0.peg.703, 0000000.0.peg.954, 0000000.0.peg.955, 0000000.0.peg.989, 0000000.0.peg.1191, 0000000.0.peg.1285, 0000000.0.peg.1298, 0000000.0.peg.1359, 0000000.0.peg.1377, 0000000.0.peg.14, 0000000.0.peg.1412, 0000000.0.peg.1434, 0000000.0.peg.1466, 0000000.0.peg.1468, 0000000.0.peg.15, 0000000.0.peg.1563, 0000000.0.peg.1564, 0000000.0.peg.1571, 0000000.0.peg.1574, 0000000.0.peg.1575, 0000000.0.peg.1576, 0000000.0.peg.1577, 0000000.0.peg.1582, 0000000.0.peg.1583, 0000000.0.peg.1584, 0000000.0.peg.1585, 0000000.0.peg.1586, 0000000.0.peg.1587, 0000000.0.peg.1588, 0000000.0.peg.1589, 0000000.0.peg.1590, 0000000.0.peg.1591, 0000000.0.peg.1592, 0000000.0.peg.1593, 0000000.0.peg.1594, 0000000.0.peg.1595, 0000000.0.peg.1596, 0000000.0.peg.1597, 0000000.0.peg.1598, 0000000.0.peg.1599, 0000000.0.peg.1600, 0000000.0.peg.1601, 0000000.0.peg.1602, 0000000.0.peg.1714, 0000000.0.peg.1782, 0000000.0.peg.1822, 0000000.0.peg.1823, 0000000.0.peg.1824, 0000000.0.peg.1842, 0000000.0.peg.1846, 0000000.0.peg.1855, 0000000.0.peg.1965, 0000000.0.peg.1988, 0000000.0.peg.1989, 0000000.0.peg.2058, 0000000.0.peg.2217, 0000000.0.peg.2221, 0000000.0.peg.2222, 0000000.0.peg.2223, 0000000.0.peg.2235, 0000000.0.peg.2238, 0000000.0.peg.2239, 0000000.0.peg.2358, 0000000.0.peg.2520, 0000000.0.peg.325, 0000000.0.peg.364, 0000000.0.peg.367, 0000000.0.peg.368, 0000000.0.peg.393, 0000000.0.peg.394, 0000000.0.peg.554, 0000000.0.peg.574, 0000000.0.peg.575, 0000000.0.peg.576, 0000000.0.peg.620, 0000000.0.peg.638, 0000000.0.peg.667, 0000000.0.peg.704, 0000000.0.peg.922, 0000000.0.peg.938, 0000000.0.peg.957, 0000000.0.peg.1297, 0000000.0.peg.1572, 0000000.0.peg.1573, 0000000.0.peg.162, 0000000.0.peg.174, 0000000.0.peg.1843, 0000000.0.peg.1852, 0000000.0.peg.2112, 0000000.0.peg.2194, 0000000.0.peg.2224, 0000000.0.peg.2225, 0000000.0.peg.2304, 0000000.0.peg.909